UTP and CTP dephosphorylation I in an organism or community that the file does not name
Subsystem of B22L (wtscott31/megasphaera-mjr8396c-gem), a genome-scale metabolic model of an organism or community that the file does not name. It holds 19 reactions and 5 genes.

1. ATP phosphohydrolase (protein-secreting) (rxn00062_c0), EC 7.1.2.2
   H2O + ATP -> Phosphate + H+ + ADP  (cytosol)
   Genes: NZ_CP007443_1_1615 or NZ_CP007443_1_1713

2. Adenosine 5'-monophosphate phosphohydrolase (rxn00132_c0), EC 3.1.3.5
   H2O + AMP -> Phosphate + Adenosine  (cytosol)
   Genes: NZ_CP007443_1_1474

3. Cytidine-5'-monophosphate phosphohydrolase (rxn00363_c0), EC 3.1.3.5
   H2O + CMP -> Phosphate + Cytidine  (cytosol)
   Genes: NZ_CP007443_1_1474

4. UTP:ammonia ligase(ADP-forming) (rxn00410_c0), EC 6.3.4.2
   ATP + NH3 + UTP -> Phosphate + 2 H+ + ADP + CTP  (cytosol)
   Genes: NZ_CP007443_1_760

5. UTP:L-glutamine amido-ligase (ADP-forming) (rxn00412_c0), EC 6.3.4.2
   H2O + ATP + L-Glutamine + UTP -> Phosphate + 2 H+ + ADP + L-Glutamate + CTP  (cytosol)
   Genes: NZ_CP007443_1_760

6. Uridine 5'-monophosphate phosphohydrolase (rxn00708_c0), EC 3.1.3.5
   H2O + UMP -> Phosphate + Uridine  (cytosol)
   Genes: NZ_CP007443_1_1474

7. Inosine 5'-monophosphate phosphohydrolase (rxn00831_c0), EC 3.1.3.5
   H2O + IMP -> Phosphate + Inosine  (cytosol)
   Genes: NZ_CP007443_1_1474

8. Guanosine 5'-monophosphate phosphohydrolase (rxn00913_c0), EC 3.1.3.5
   H2O + GMP -> Phosphate + Guanosine  (cytosol)
   Genes: NZ_CP007443_1_1474

9. Thymidylate 5'-phosphohydrolase (rxn01145_c0), EC 3.1.3.5
   H2O + dTMP -> Phosphate + Thymidine  (cytosol)
   Genes: NZ_CP007443_1_1474

10. dCDP nucleotidohydrolase (rxn01221_c0), EC 3.6.1.9, 3.6.1.12, 3.6.1.65
   H2O + dCDP -> Phosphate + 2 H+ + dCMP  (cytosol)
   Genes: NZ_CP007443_1_1630

11. 2'-Deoxycytidine 5'-monophosphate phosphohydrolase (rxn01218_c0), EC 3.1.3.5
   H2O + dCMP -> Phosphate + Deoxycytidine  (cytosol)
   Genes: NZ_CP007443_1_1474

12. 2'-Deoxyguanosine 5'-monophosphate phosphohydrolase (rxn01445_c0), EC 3.1.3.5
   H2O + dGMP -> Phosphate + Deoxyguanosine  (cytosol)
   Genes: NZ_CP007443_1_1474

13. 2'-Deoxyadenosine 5'-monophosphate phosphohydrolase (rxn01507_c0), EC 3.1.3.5
   H2O + dAMP -> Phosphate + Deoxyadenosine  (cytosol)
   Genes: NZ_CP007443_1_1474

14. 2'-Deoxyuridine 5'-monophosphate phosphohydrolase (rxn01521_c0), EC 3.1.3.5
   H2O + dUMP -> Phosphate + Deoxyuridine  (cytosol)
   Genes: NZ_CP007443_1_1474

15. Nicotinamide ribonucleotide phosphohydrolase (rxn01670_c0), EC 3.1.3.5
   H2O + Nicotinamide ribonucleotide -> Phosphate + N-Ribosylnicotinamide  (cytosol)
   Genes: NZ_CP007443_1_1474

16. Xanthosine 5'-phosphate phosphohydrolase (rxn01961_c0), EC 3.1.3.5
   H2O + XMP -> Phosphate + Xanthosine  (cytosol)
   Genes: NZ_CP007443_1_1474

17. Nicotinate D-ribonucleotide phosphohydrolase (rxn02400_c0), EC 3.1.3.5
   H2O + Nicotinate ribonucleotide -> Phosphate + Nicotinate D-ribonucleoside  (cytosol)
   Genes: NZ_CP007443_1_1474

18. 5'-ribonucleotide phosphohydrolase (rxn05050_c0), EC 3.1.3.5
   H2O + 5'-Ribonucleotide -> Phosphate + H+ + Ribonucleoside  (cytosol)
   Genes: NZ_CP007443_1_1474

19. 5'-nucleotidase (dIMP) (rxn09010_c0), EC 3.1.3.5
   H2O + dIMP -> Phosphate + Deoxyinosine  (cytosol)
   Genes: NZ_CP007443_1_1474

Genes: NZ_CP007443_1_1615, NZ_CP007443_1_1713, NZ_CP007443_1_1474, NZ_CP007443_1_760, NZ_CP007443_1_1630